NAD salvage pathway II (PNC IV cycle) in an organism or community that the file does not name
Subsystem of output (mishakula-group/BioEMMA_article), a genome-scale metabolic model of an organism or community that the file does not name. It holds 6 reactions and 10 genes.

- H2O + NAD → 2 H+ + AMP + Nicotinamide ribonucleotide in the cytosol. NAD+ phosphohydrolase (EC 3.6.1.22), encoded by BJKHBEAE_00833 or BJKHBEAE_01055 or BJKHBEAE_02137 or BJKHBEAE_03453 or BJKHBEAE_04067.
- ATP + Nicotinamide ribonucleotide ⇌ PPi + NAD in the cytosol. ATP:nicotinamide-nucleotide adenylyltransferase (EC 2.7.7.1), encoded by BJKHBEAE_02297 or BJKHBEAE_03140.
- H2O + Nicotinamide ribonucleotide → NH3 + Nicotinate ribonucleotide in the cytosol. Nicotinamide-D-ribonucleotide amidohydrolase (EC 3.5.1.42), encoded by BJKHBEAE_00750 or BJKHBEAE_01057.
- ATP + Nicotinate ribonucleotide ⇌ PPi + Deamido-NAD in the cytosol. ATP:nicotinamide-nucleotide adenylyltransferase (EC 2.7.7.1), encoded by BJKHBEAE_02297 or BJKHBEAE_03140.
- NH3 + ATP + Deamido-NAD → PPi + 2 H+ + NAD + AMP in the cytosol. deamido-NAD+:ammonia ligase (AMP-forming) (EC 6.3.1.5), encoded by BJKHBEAE_00248.
- H2O + Deamido-NAD → 2 H+ + AMP + Nicotinate ribonucleotide in the cytosol. Deamino-NAD+ nucleotidohydrolase (EC 3.6.1.22), encoded by BJKHBEAE_00833 or BJKHBEAE_01055 or BJKHBEAE_02137 or BJKHBEAE_03453 or BJKHBEAE_04067.

Genes: BJKHBEAE_00833, BJKHBEAE_01055, BJKHBEAE_02137, BJKHBEAE_03453, BJKHBEAE_04067, BJKHBEAE_02297, BJKHBEAE_03140, BJKHBEAE_00248, BJKHBEAE_00750, BJKHBEAE_01057